KBase model GCF_000250655.1: Fatty acid elongation
Organism: Paenibacillus mucilaginosus 3016
12 reactions and 4 genes.
The model file names no subsystems; reactions are grouped by the subsystem or pathway that their identifiers have in BiGG, VMH, KEGG or MetaCyc, so a group may be only a fragment of its pathway.

1. (S)-3-Hydroxyhexadecanoyl-CoA:NAD+ oxidoreductase (rxn03239_c0), EC 1.1.1.211, 1.1.1.35
   NAD + (S)-3-Hydroxyhexadecanoyl-CoA <=> NADH + H+ + 3-Oxopalmitoyl-CoA  (cytosol)
   Genes: PM3016_RS27780 and PM3016_RS26355

2. myristoyl-CoA:acetylCoA C-myristoyltransferase (rxn02804_c0), EC 2.3.1.155, 2.3.1.16
   Acetyl-CoA + Myristoyl-CoA <=> CoA + 3-Oxopalmitoyl-CoA  (cytosol)
   Genes: PM3016_RS14085 and PM3016_RS27775

3. Hexanoyl-CoA:acetyl-CoA C-acyltransferase (rxn03248_c0), EC 2.3.1.16
   Acetyl-CoA + Hexanoyl-CoA <=> CoA + 3-Oxooctanoyl-CoA  (cytosol)
   Genes: PM3016_RS14085 and PM3016_RS27775

4. (S)-Hydroxyoctanoyl-CoA:NAD+ oxidoreductase (rxn03246_c0), EC 1.1.1.211, 1.1.1.35
   NAD + (S)-Hydroxyoctanoyl-CoA <=> NADH + H+ + 3-Oxooctanoyl-CoA  (cytosol)
   Genes: PM3016_RS27780 and PM3016_RS26355

5. (S)-3-Hydroxytetradecanoyl-CoA:NAD+ oxidoreductase (rxn06777_c0), EC 1.1.1.211, 1.1.1.35
   NAD + (S)-3-Hydroxytetradecanoyl-CoA <=> NADH + H+ + 3-Oxotetradecanoyl-CoA  (cytosol)
   Genes: PM3016_RS27780 and PM3016_RS26355

6. Lauroyl-CoA:acetyl-CoA C-acyltransferase (rxn06510_c0), EC 2.3.1.16
   Acetyl-CoA + Lauroyl-CoA <=> CoA + 3-Oxotetradecanoyl-CoA  (cytosol)
   Genes: PM3016_RS14085 and PM3016_RS27775

7. (S)-Hydroxydecanoyl-CoA:NAD+ oxidoreductase (rxn03244_c0), EC 1.1.1.211, 1.1.1.35
   NAD + (S)-Hydroxydecanoyl-CoA <=> NADH + H+ + 3-Oxodecanoyl-CoA  (cytosol)
   Genes: PM3016_RS27780 and PM3016_RS26355

8. Octanoyl-CoA:acetyl-CoA C-acyltransferase (rxn02680_c0), EC 2.3.1.16
   Acetyl-CoA + Octanoyl-CoA <=> CoA + 3-Oxodecanoyl-CoA  (cytosol)
   Genes: PM3016_RS14085 and PM3016_RS27775

9. Decanoyl-CoA:acetyl-CoA C-acyltransferase (rxn03243_c0), EC 2.3.1.16
   Acetyl-CoA + Decanoyl-CoA <=> CoA + 3-Oxododecanoyl-CoA  (cytosol)
   Genes: PM3016_RS14085 and PM3016_RS27775

10. (S)-3-Hydroxydodecanoyl-CoA:NAD+ oxidoreductase (rxn03242_c0), EC 1.1.1.211, 1.1.1.35
   NAD + (S)-3-Hydroxydodecanoyl-CoA <=> NADH + H+ + 3-Oxododecanoyl-CoA  (cytosol)
   Genes: PM3016_RS27780 and PM3016_RS26355

11. (S)-Hydroxyhexanoyl-CoA:NAD+ oxidoreductase (rxn03249_c0), EC 1.1.1.211, 1.1.1.35
   NAD + (S)-Hydroxyhexanoyl-CoA <=> NADH + H+ + 3-Oxohexanoyl-CoA  (cytosol)
   Genes: PM3016_RS27780 and PM3016_RS26355

12. butanoyl-CoA:acetyl-CoA C-butanoyltransferase (rxn00874_c0), EC 2.3.1.16, 2.3.1.9
   Acetyl-CoA + Butyryl-CoA <=> CoA + 3-Oxohexanoyl-CoA  (cytosol)
   Genes: (PM3016_RS14085 and PM3016_RS27775) or (PM3016_RS14085 and PM3016_RS27775)